Cardiolipin Biosynthesis CL(18:3(6Z,9Z,12Z)/20:0/20:1(13Z)/22:0) (SMP0082081, PW083097)

Organism: Arabidopsis thaliana
Category: Metabolic

Summary
Cardiolipin (CL) is an important component of the inner mitochondrial membrane, and it is essential for the optimal function of numerous enzymes that are involved in mitochondrial energy metabolism (Wikipedia). Cardiolipin biosynthesis occurs mainly in the mitochondria. All membrane-localized enzymes are coloured dark green in the image. First, dihydroxyacetone phosphate (or glycerone phosphate) from glycolysis is used by the chloroplastic enzyme glycerol-3-phosphate dehydrogenase [NAD(+)] to synthesize sn-glycerol 3-phosphate. Second, the mitochondrial enzyme glycerol-3-phosphate acyltransferase esterifies an acyl-group to the sn-1 position of sn-glycerol 3-phosphate to form 1-acyl-sn-glycerol 3-phosphate (lysophosphatidic acid or LPA). Third, the enzyme 1-acyl-sn-glycerol-3-phosphate acyltransferase converts LPA into phosphatidic acid (PA or 1,2-diacyl-sn-glycerol 3-phosphate) by esterifying an acyl-group to the sn-2 position of the glycerol backbone. PA is then transferred to the inner mitochondrial membrane to continue cardiolipin synthesis. Fourth, magnesium-dependent phosphatidate cytidylyltransferase catalyzes the conversion of PA into CDP-diacylglycerol. Fifth, CDP-diacylglycerol--glycerol-3-phosphate 3-phosphatidyltransferase synthesizes phosphatidylglycerophosphate (PGP). Sixth, phosphatidylglycerophosphatase and protein-tyrosine phosphatase dephosphorylates PGP to form phosphatidylglycerol (PG). Last, cardiolipin synthase catalyzes the synthesis of cardiolipin by transferring a phosphatidyl group from a second CDP-diacylglycerol to PG. It requires a divalent metal cation cofactor.

Reactions
1. NADH + Dihydroxyacetone phosphate + Hydrogen Ion => NAD + Glycerol 3-phosphate; catalysed by Glycerol-3-phosphate dehydrogenase [NAD(+)], chloroplastic (DHAPRD)
2. gamma-Linolenoyl-CoA + Glycerol 3-phosphate => Coenzyme A + LPA(18:3(6Z,9Z,12Z)/0:0); catalysed by glycerol-3-phosphate acyltransferase 1 (GPAT1)
3. Eicosanoyl-CoA + LPA(18:3(6Z,9Z,12Z)/0:0) => Coenzyme A + PA(18:3(6Z,9Z,12Z)/20:0); catalysed by 1-acyl-sn-glycerol-3-phosphate acyltransferase 3 (LPAT3)
4. Transport: PA(18:3(6Z,9Z,12Z)/20:0) [Mitochondrial Outer Membrane] => PA(18:3(6Z,9Z,12Z)/20:0) [Mitochondrial Inner Membrane]
5. Cytidine triphosphate + PA(18:3(6Z,9Z,12Z)/20:0) => CDP-DG(18:3(6Z,9Z,12Z)/20:0) + Pyrophosphate; catalysed by Phosphatidate cytidylyltransferase 1 (CDS1); EC 2.7.7.41
6. CDP-DG(18:3(6Z,9Z,12Z)/20:0) + Glycerol 3-phosphate => Cytidine monophosphate + PGP(18:3(6Z,9Z,12Z)/20:0); catalysed by CDP-diacylglycerol--glycerol-3-phosphate 3-phosphatidyltransferase 1, chloroplastic (PGP1); EC 2.7.8.5
7. Water + PGP(18:3(6Z,9Z,12Z)/20:0) => Phosphate + PG(18:3(6Z,9Z,12Z)/20:0); catalysed by Putative dual specificity protein phosphatase DSP8 (AT2G35680)
8. CDP-DG(20:1(13Z)/22:0) + PG(18:3(6Z,9Z,12Z)/20:0) => Cytidine monophosphate + CL(18:3(6Z,9Z,12Z)/20:0/20:1(13Z)/22:0); catalysed by Cardiolipin synthase (CMP-forming), mitochondrial (CLS)

Linked pathways
Glycolysis via Dihydroxyacetone phosphate

Proteins
Cardiolipin synthase (CMP-forming), mitochondrial (CLS, Q93YW7); Phosphatidate cytidylyltransferase 1 (CDS1, O04928); 1-acyl-sn-glycerol-3-phosphate acyltransferase 3 (LPAT3, Q9SYC8); Putative dual specificity protein phosphatase DSP8 (AT2G35680, Q9ZQP1); glycerol-3-phosphate acyltransferase 1 (GPAT1, Q9SHJ5); CDP-diacylglycerol--glycerol-3-phosphate 3-phosphatidyltransferase 1, chloroplastic (PGP1, O80952); Glycerol-3-phosphate dehydrogenase [NAD(+)] 1, chloroplastic (DHAPRD, Q9SCX9)

Metabolites
CDP-DG(18:3(6Z,9Z,12Z)/20:0); CDP-DG(20:1(13Z)/22:0); CL(18:3(6Z,9Z,12Z)/20:0/20:1(13Z)/22:0); Coenzyme A; Cytidine monophosphate; Cytidine triphosphate; Dihydroxyacetone phosphate; Eicosanoyl-CoA; Glycerol 3-phosphate; Hydrogen Ion; LPA(18:3(6Z,9Z,12Z)/0:0); NAD; NADH; PA(18:3(6Z,9Z,12Z)/20:0); PG(18:3(6Z,9Z,12Z)/20:0); PGP(18:3(6Z,9Z,12Z)/20:0); Phosphate; Pyrophosphate; Water; gamma-Linolenoyl-CoA